A KEGG organism pathway
Organism: Flavobacterium magnum (Prokaryotes > Bacteria > Bacteroidota > Flavobacterium)
Genes are placed on KEGG's reference pathway by orthology. The organism may not use every step.
Only part of this genome's gene assignments is listed here.

[Reaction sequence 1]
Step 1: ADP => dADP. dADP + Thioredoxin disulfide + H2O <=> Thioredoxin + ADP (R02017, EC 1.17.4.1). Catalysed by ribonucleoside-diphosphate reductase alpha chain: HYN48_02645; ribonucleoside-diphosphate reductase beta chain: HYN48_02650.
Step 2: dADP <=> dATP. ATP + dADP <=> ADP + dATP (R01137, EC 2.7.4.6). Catalysed by nucleoside-diphosphate kinase: HYN48_08015.
Step 3: New starting compound: GDP => dGDP. dGDP + Thioredoxin disulfide + H2O <=> GDP + Thioredoxin (R02019, EC 1.17.4.1). Catalysed by ribonucleoside-diphosphate reductase alpha chain: HYN48_02645; ribonucleoside-diphosphate reductase beta chain: HYN48_02650.
Step 4: dGDP <=> dGTP. ATP + dGDP <=> ADP + dGTP (R01857, EC 2.7.4.6). Catalysed by nucleoside-diphosphate kinase: HYN48_08015.
Step 5: New starting compound: CDP => dCDP. dCDP + Thioredoxin disulfide + H2O <=> Thioredoxin + CDP (R02024, EC 1.17.4.1). Catalysed by ribonucleoside-diphosphate reductase alpha chain: HYN48_02645; ribonucleoside-diphosphate reductase beta chain: HYN48_02650.
Step 6: dCDP <=> dCTP. ATP + dCDP <=> ADP + dCTP (R02326, EC 2.7.4.6). Catalysed by nucleoside-diphosphate kinase: HYN48_08015.
Step 7: New starting compound: UDP <=> dUDP. dUDP + Thioredoxin disulfide + H2O <=> Thioredoxin + UDP (R02018, EC 1.17.4.1). Catalysed by ribonucleoside-diphosphate reductase alpha chain: HYN48_02645; ribonucleoside-diphosphate reductase beta chain: HYN48_02650.
Step 8: dUDP <=> dUTP. ATP + dUDP <=> ADP + dUTP (R02331, EC 2.7.4.6). Catalysed by nucleoside-diphosphate kinase: HYN48_08015.

[Reaction sequence 2]
Step 1: IMP => Xanthosine 5'-phosphate. IMP + NAD+ + H2O <=> Xanthosine 5'-phosphate + NADH + H+ (R01130, EC 1.1.1.205). Catalysed by IMP dehydrogenase: HYN48_09290.
Step 2: Xanthosine 5'-phosphate => GMP. ATP + Xanthosine 5'-phosphate + Ammonia <=> AMP + Diphosphate + GMP (R01230, EC 6.3.5.2). Catalysed by GMP synthase (glutamine-hydrolysing): HYN48_12590. Alternatively: ATP + Xanthosine 5'-phosphate + L-Glutamine + H2O <=> AMP + Diphosphate + GMP + L-Glutamate (R01231, EC 6.3.5.2). Catalysed by GMP synthase (glutamine-hydrolysing): HYN48_12590.
Step 3: GMP <=> GDP. ATP + GMP <=> ADP + GDP (R00332, EC 2.7.4.8). Catalysed by guanylate kinase: HYN48_02970.
Step 4: GDP <=> GTP. ATP + GDP <=> ADP + GTP (R00330, EC 2.7.4.6). Catalysed by nucleoside-diphosphate kinase: HYN48_08015.

[Reaction sequence 3]
Step 1: IMP => N6-(1,2-Dicarboxyethyl)-AMP. GTP + IMP + L-Aspartate <=> GDP + Orthophosphate + N6-(1,2-Dicarboxyethyl)-AMP (R01135, EC 6.3.4.4). Catalysed by adenylosuccinate synthase: HYN48_14710.
Step 2: N6-(1,2-Dicarboxyethyl)-AMP => AMP. N6-(1,2-Dicarboxyethyl)-AMP <=> Fumarate + AMP (R01083, EC 4.3.2.2). Catalysed by adenylosuccinate lyase: HYN48_09300.
Step 3: AMP <=> ADP. ATP + AMP <=> 2 ADP (R00127, EC 2.7.4.3). Catalysed by adenylate kinase: HYN48_06500.
Step 4: ADP <=> ATP. ATP + NDP <=> ADP + Nucleoside triphosphate (R00331, EC 2.7.4.6). Catalysed by nucleoside-diphosphate kinase: HYN48_08015.

[Reaction sequence 4 (genes listed for only part of it)]
Step 1: GMP => Guanosine. GMP + H2O <=> Guanosine + Orthophosphate (R01227, EC 3.1.3.5). Catalysed by 5'-nucleotidase: HYN48_14350; 5'/3'-nucleotidase: HYN48_05610.
Step 2: Guanosine <=> Guanine. Guanosine + Orthophosphate <=> Guanine + alpha-D-Ribose 1-phosphate (R02147, EC 2.4.2.1). Catalysed by purine-nucleoside phosphorylase: HYN48_07095.
Step 3: Guanine => Xanthine. Reaction R01676.
Step 4: Xanthine => Urate. Reaction R02103 or R02107.

[Further reactions]
* dTDP <=> dTTP. ATP + dTDP <=> ADP + dTTP (R02093, EC 2.7.4.6). Catalysed by nucleoside-diphosphate kinase: HYN48_08015.
* IMP => Inosine. IMP + H2O <=> Inosine + Orthophosphate (R01126, EC 3.1.3.5). Catalysed by 5'-nucleotidase: HYN48_14350; 5'/3'-nucleotidase: HYN48_05610.
* AMP => Adenosine. AMP + H2O <=> Adenosine + Orthophosphate (R00183, EC 3.1.3.5). Catalysed by 5'-nucleotidase: HYN48_14350; 5'/3'-nucleotidase: HYN48_05610.
* Inosine <=> Hypoxanthine. Inosine + Orthophosphate <=> Hypoxanthine + alpha-D-Ribose 1-phosphate (R01863, EC 2.4.2.1). Catalysed by purine-nucleoside phosphorylase: HYN48_07095.
* UDP <=> UTP. ATP + UDP <=> ADP + UTP (R00156, EC 2.7.4.6). Catalysed by nucleoside-diphosphate kinase: HYN48_08015.
* CTP <=> CDP. ATP + CDP <=> ADP + CTP (R00570, EC 2.7.4.6). Catalysed by nucleoside-diphosphate kinase: HYN48_08015.
* Adenine => Hypoxanthine. Adenine + H2O <=> Hypoxanthine + Ammonia (R01244, EC 3.5.4.2). Catalysed by adenine deaminase: ade (HYN48_04095).
* Hypoxanthine => IMP. IMP + Diphosphate <=> Hypoxanthine + 5-Phospho-alpha-D-ribose 1-diphosphate (R01132, EC 2.4.2.8). Catalysed by hypoxanthine phosphoribosyltransferase: hpt (HYN48_06495).
* dGTP => Deoxyguanosine. dGTP + H2O <=> Deoxyguanosine + Triphosphate (R01856, EC 3.1.5.1). Catalysed by dGTPase: HYN48_02635.
* dGMP => Deoxyguanosine. dGMP + H2O <=> Deoxyguanosine + Orthophosphate (R01968, EC 3.1.3.5). Catalysed by 5'-nucleotidase: HYN48_14350; 5'/3'-nucleotidase: HYN48_05610.
* Deoxyguanosine <=> Guanine. Deoxyguanosine + Orthophosphate <=> Guanine + 2-Deoxy-D-ribose 1-phosphate (R01969, EC 2.4.2.1). Catalysed by purine-nucleoside phosphorylase: HYN48_07095.
* Guanine => GMP. GMP + Diphosphate <=> Guanine + 5-Phospho-alpha-D-ribose 1-diphosphate (R01229, EC 2.4.2.8). Catalysed by hypoxanthine phosphoribosyltransferase: hpt.
* dGMP <=> dGDP. ATP + dGMP <=> ADP + dGDP (R02090, EC 2.7.4.8). Catalysed by guanylate kinase: HYN48_02970.
* Uracil => UMP. UMP + Diphosphate <=> Uracil + 5-Phospho-alpha-D-ribose 1-diphosphate (R00966, EC 2.4.2.9). Catalysed by pyrimidine operon attenuation protein / uracil phosphoribosyltransferase: HYN48_07440, HYN48_12875.
* UMP => Uridine. UMP + H2O <=> Uridine + Orthophosphate (R00963, EC 3.1.3.5). Catalysed by 5'-nucleotidase: HYN48_14350; 5'/3'-nucleotidase: HYN48_05610.
* CMP => Cytidine. CMP + H2O <=> Cytidine + Orthophosphate (R00511, EC 3.1.3.5). Catalysed by 5'-nucleotidase: HYN48_14350; 5'/3'-nucleotidase: HYN48_05610.
* Cytidine => Uridine. Cytidine + H2O <=> Uridine + Ammonia (R01878, EC 3.5.4.5). Catalysed by cytidine deaminase: cdd (HYN48_06230).
* dUMP => Deoxyuridine. dUMP + H2O <=> Deoxyuridine + Orthophosphate (R02102, EC 3.1.3.5). Catalysed by 5'-nucleotidase: HYN48_14350; 5'/3'-nucleotidase: HYN48_05610.
* dCMP => Deoxycytidine. dCMP + H2O <=> Deoxycytidine + Orthophosphate (R01664, EC 3.1.3.5). Catalysed by 5'-nucleotidase: HYN48_14350; 5'/3'-nucleotidase: HYN48_05610.
* Deoxycytidine => dCMP. ATP + Deoxycytidine <=> ADP + dCMP (R01666, EC 2.7.1.74). Catalysed by deoxyadenosine/deoxycytidine kinase: HYN48_05765.
* Deoxycytidine => Deoxyuridine. Deoxycytidine + H2O <=> Deoxyuridine + Ammonia (R02485, EC 3.5.4.5). Catalysed by cytidine deaminase: cdd.
* dTMP => Thymidine. dTMP + H2O <=> Thymidine + Orthophosphate (R01569, EC 3.1.3.5). Catalysed by 5'-nucleotidase: HYN48_14350; 5'/3'-nucleotidase: HYN48_05610.
* dTTP => dTMP. dTTP + H2O <=> dTMP + Diphosphate (R11323, EC 3.6.1.-). Catalysed by nucleoside triphosphate pyrophosphatase: maf (HYN48_10195).
* Adenosine <=> Adenine. Adenosine + Orthophosphate <=> Adenine + alpha-D-Ribose 1-phosphate (R01561, EC 2.4.2.1). Catalysed by purine-nucleoside phosphorylase: HYN48_07095.
* Xanthine => Xanthosine 5'-phosphate. Xanthosine 5'-phosphate + Diphosphate <=> Xanthine + 5-Phospho-alpha-D-ribose 1-diphosphate (R02142, EC 2.4.2.8). Catalysed by hypoxanthine phosphoribosyltransferase: hpt.
* Xanthosine 5'-phosphate => Xanthosine. Xanthosine 5'-phosphate + H2O <=> Xanthosine + Orthophosphate (R02719, EC 3.1.3.5). Catalysed by 5'-nucleotidase: HYN48_14350; 5'/3'-nucleotidase: HYN48_05610.
* Xanthosine <=> Xanthine. Xanthosine + Orthophosphate <=> Xanthine + alpha-D-Ribose 1-phosphate (R02297, EC 2.4.2.1). Catalysed by purine-nucleoside phosphorylase: HYN48_07095.
* UTP => UMP. UTP + H2O <=> UMP + Diphosphate (R00662, EC 3.6.1.-). Catalysed by nucleoside triphosphate pyrophosphatase: maf.
* CTP => CMP. CTP + H2O <=> CMP + Diphosphate (R00515, EC 3.6.1.-). Catalysed by nucleoside triphosphate pyrophosphatase: maf.
* XTP => Xanthosine 5'-phosphate. XTP + H2O <=> Xanthosine 5'-phosphate + Diphosphate (R02720, EC 3.6.1.66). Catalysed by XTP/dITP diphosphohydrolase: HYN48_09325.
* dIDP <=> dITP. ATP + dIDP <=> ADP + dITP (R03530, EC 2.7.4.6). Catalysed by nucleoside-diphosphate kinase: HYN48_08015.
* dITP => 2'-Deoxyinosine 5'-phosphate. dITP + H2O <=> 2'-Deoxyinosine 5'-phosphate + Diphosphate (R03531, EC 3.6.1.66). Catalysed by XTP/dITP diphosphohydrolase: HYN48_09325.
* 2'-Deoxyinosine 5'-phosphate => Deoxyinosine. 2'-Deoxyinosine 5'-phosphate + H2O <=> Deoxyinosine + Orthophosphate (R12958, EC 3.1.3.5). Catalysed by 5'-nucleotidase: HYN48_14350; 5'/3'-nucleotidase: HYN48_05610.
* Deoxyinosine <=> Hypoxanthine. Deoxyinosine + Orthophosphate <=> Hypoxanthine + 2-Deoxy-D-ribose 1-phosphate (R02748, EC 2.4.2.1). Catalysed by purine-nucleoside phosphorylase: HYN48_07095.
* IDP <=> ITP. ATP + IDP <=> ADP + ITP (R00722, EC 2.7.4.6). Catalysed by nucleoside-diphosphate kinase: HYN48_08015.
* dAMP <=> dADP. ATP + dAMP <=> ADP + dADP (R01547, EC 2.7.4.3). Catalysed by adenylate kinase: HYN48_06500.
* dAMP => Deoxyadenosine. dAMP + H2O <=> Deoxyadenosine + Orthophosphate (R02088, EC 3.1.3.5). Catalysed by 5'-nucleotidase: HYN48_14350; 5'/3'-nucleotidase: HYN48_05610.
* Deoxyadenosine => dAMP. ATP + Deoxyadenosine <=> ADP + dAMP (R02089, EC 2.7.1.76). Catalysed by deoxyadenosine/deoxycytidine kinase: HYN48_05765.
* Deoxyadenosine <=> Adenine. Deoxyadenosine + Orthophosphate <=> Adenine + 2-Deoxy-D-ribose 1-phosphate (R02557, EC 2.4.2.1). Catalysed by purine-nucleoside phosphorylase: HYN48_07095.

This pathway is Nucleotide metabolism - Flavobacterium magnum.
KEGG pathway fmg01232
Class: Pathway map

[Modules complete in this genome]
* Adenine ribonucleotide biosynthesis, IMP => ADP,ATP (M00049)
* Guanine ribonucleotide biosynthesis, IMP => GDP,GTP (M00050)
* Deoxyribonucleotide biosynthesis, ADP/GDP/CDP/UDP => dATP/dGTP/dCTP/dUTP (M00053)
